One subsystem of Generic genome-scale metabolic model of Homo sapiens (WalhoutLab/eFPA), a genome-scale metabolic model of Homo sapiens: 78 reactions and 76 genes.

reaction | equation | compartment | EC | gene rule | PMID
HMR_4030 | ADP + CTP <-> ATP + CDP | mitochondria | 2.7.4.6 | NME1-NME2 or NME3 or NME4 or NME5 or NME7 or NME6 or NME1 or NME2 | 132087
HMR_4670 | ADP + dCTP <-> ATP + dCDP | cytosol | 2.7.4.6 | NME1-NME2 or NME3 or NME4 or NME5 or NME7 or NME6 or NME1 or NME2 | 11768308, 2546816, 2832402
HMR_4512 | ADP + dCDP <-> ATP + dCMP | cytosol | 2.7.4.14 | CMPK1 | 10462544, 11912132
HMR_4510 | dCMP + H2O -> deoxycytidine + Pi | cytosol | 3.1.3.5 | ACP3 or NT5C2 or NT5C1A or NT5C3A or NT5C or NT5E or NT5C3B or RBAK or NT5C1B or NT5M or NT5C1B-RDH14 | 11690631, 17405878, 6284244, 7999131
HMR_4513 | ATP + deoxycytidine -> ADP + dCMP + H+ | cytosol | 2.7.1.74 | DCK | 12036920, 1657002, 213049, 8399394, 9342341, 9593124
HMR_4514 | deoxycytidine + H2O -> deoxyuridine + NH3 | cytosol | 3.5.4.14 | AICDA or CDA | -
HMR_6623 | deoxyuridine + dGTP -> dGDP + dUMP + H+ | cytosol | 2.7.1.21 | TK1 | 11812127
HMR_4642 | dUMP + H2O -> deoxyuridine + Pi | cytosol | 3.1.3.- | NT5C or NT5M | -
HMR_4644 | 5,10-methylene-THF + dUMP <-> dihydrofolate + dTMP | cytosol | 2.1.1.45 | TYMS | 15375535, 15992031, 34155, 3567221, 8621617
HMR_4056 | dTMP + H2O -> Pi + thymidine | cytosol | 3.1.3.5, 3.1.3.35 | ACP3 or NT5C2 or NT5C1A or NT5C3A or NT5C or NT5E or NT5C3B or RBAK or NT5C1B or NT5M or NT5C1B-RDH14 | 14235544, 15262124, 15990964
HMR_4485 | 2-deoxy-D-ribose-1-phosphate + thymine <-> Pi + thymidine | cytosol | 2.4.2.1, 2.4.2.4 | TYMP or PNP | 15262124, 15990964
HMR_4637 | ADP + dTDP <-> ATP + dTMP | cytosol | 2.7.4.12, 2.7.4.9 | DTYMK | 8845311
HMR_4675 | ATP + dUDP -> ADP + dUTP | mitochondria | 2.7.4.6 | NME1-NME2 or NME3 or NME4 or NME5 or NME7 or NME6 or NME1 or NME2 | 132087
HMR_4643 | dUTP + H2O -> dUMP + H+ + PPi | mitochondria | 3.6.1.23, 3.6.1.19 | ITPA or DUT | 8631816
HMR_6621 | dUTP + H2O + oxidized thioredoxin <-> thioredoxin + UTP | mitochondria | 1.17.4.1 | (RRM2B and TXN2 and RRM1 and RRM2) or (RRM2B and TXN and RRM1 and RRM2) | 6997299, 8483833
Ribonucleoside-Diphosphate Reductase | thioredoxin + UTP <-> dUTP + H2O + oxidized thioredoxin | mitochondria | 1.17.4.1 | - | 6997299, 8483833
HMR_6615 | dADP + dTTP <-> dATP + dTDP | mitochondria | 2.7.4.6 | NME1-NME2 or NME3 or NME4 or NME5 or NME7 or NME6 or NME1 or NME2 | 3026468
HMR_6612 | dADP + dTDP <-> dATP + dTMP | mitochondria | 2.7.4.9 | DTYMK | 8024690
HMR_4484 | dTMP + H2O -> Pi + thymidine | mitochondria | 3.1.3.5, 3.1.3.35 | ACP3 or NT5C2 or NT5C1A or NT5C3A or NT5C or NT5E or NT5C3B or RBAK or NT5C1B or NT5M or NT5C1B-RDH14 | 14235544, 15262124, 15990964
DTMP Kinase in Mitochondria | ATP + dTMP -> ADP + dTDP | mitochondria | 2.7.4.12, 2.7.4.13, 2.7.4.9 | DTYMK | 17403938
HMR_6616 | dADP + dTTP <-> dATP + dTDP | nucleus | 2.7.4.6 | NME1-NME2 or NME3 or NME4 or NME5 or NME7 or NME6 or NME1 or NME2 | 3026468
HMR_6613 | dADP + dTDP <-> dATP + dTMP | nucleus | 2.7.4.9 | DTYMK | 8024690
HMR_3793 | 2-methyl-3-oxopropanoate + alanine <-> D-3-amino-isobutanoate + pyruvate | mitochondria | 2.6.1.40 | AGXT2 | 5773299
HMR_3931 | H+ + NADPH + oxidized thioredoxin -> NADP+ + thioredoxin | cytosol | 1.8.1.9 | TXNRD2 or TXNRD3 or TXNRD1 | 10462449, 11060283, 15110392
HMR_4008 | ADP + UDP <-> ATP + UMP | cytosol | 2.7.4.14, 2.7.4.4 | CMPK1 | 10462544, 11912132, 132087, 7581800, 8867780
HMR_3970 | H2O + UMP -> Pi + uridine | cytosol | 3.1.3.5 | NT5C2 or NT5C1A or NT5C3A or NT5C or NT5E or NT5C3B or NT5C1B or NT5M or NT5C1B-RDH14 | -
HMR_3969 | ITP + uridine -> H+ + IDP + UMP | cytosol | 2.7.1.48 | UCK1 or UCK2 | -
HMR_4579 | Pi + uridine <-> ribose-1-phosphate + uracil | cytosol | 2.4.2.3 | UPP2 or UPP1 | 8339277
HMR_4343 | PRPP + uracil -> PPi + UMP | cytosol | 2.4.2.9 | UPRT | -
HMR_4345 | 5,6-Dihydrouracil + NADP+ <-> H+ + NADPH + uracil | cytosol | 1.3.1.2 | DPYD | 15450176, 8429016
HMR_7744 | H2O + pseudouridine-5-phosphate <-> ribose-5-phosphate + uracil | cytosol | 4.2.1.70 | RPUSD4 | -
HMR_5299 | ATP + uridine -> ADP + H+ + UMP | cytosol | 2.7.1.48 | UCK1 or UCK2 or UCKL1 | 11306702, 9923963
HMR_5352 | dUTP + uridine -> dUDP + H+ + UMP | cytosol | 2.7.1.48 | UCK1 or UCK2 or UCKL1 | 11306702, 11494055, 64250, 9923963
HMR_4673 | ADP + dUTP <-> ATP + dUDP | cytosol | 2.7.4.6 | NME1-NME2 or NME3 or NME4 or NME5 or NME7 or NME6 or NME1 or NME2 | 132087
HMR_4034 | 2 ATP + glutamine + H2O + HCO3- -> 2 ADP + carbamoyl-phosphate + glutamate + 2 H+ + Pi | cytosol | 6.3.5.5 | CAD | 2472341, 29209, 8089153
HMR_4050 | H+ + N-carbamoyl-L-aspartate + Pi <-> aspartate + carbamoyl-phosphate | cytosol | 2.1.3.2 | CAD | 13319326, 29209
HMR_4036 | H+ + orotidine-5-phosphate -> CO2 + UMP | cytosol | 4.1.1.23 | UMPS | 856170, 8631878, 9042911
HMR_4059 | H2O + UDP -> H+ + Pi + UMP | endoplasmic reticulum | 3.6.1.5, 3.6.1.6 | ENTPD2 or ENTPD1 or ENTPD3 or CANT1 or ENTPD5 or ENTPD8 or ENTPD4 or ENTPD6 | 10858452
HMR_4060 | H2O + UDP -> H+ + Pi + UMP | extracellular | 3.6.1.5, 3.6.1.6 | ENTPD2 or ENTPD1 or ENTPD3 or CANT1 or ENTPD5 or ENTPD8 or ENTPD4 or ENTPD6 | 10858452
HMR_4127 | H2O + UDP-glucose -> glucose-1-phosphate + 2 H+ + UMP | cytosol | 3.6.1.8, 3.6.1.9, 3.6.1.45 | ENPP3 or NUDT14 or ENPP1 | 11579996, 11946484, 12429023, 12846830, 1315502, 2822037, 2848456, 3001038, 4403504, 7532398, 7860751, 8001561
HMR_4177 | CMP + H2O -> cytidine + Pi | cytosol | 3.1.3.5 | ACP3 or NT5C2 or NT5C1A or NT5C3A or NT5C or NT5E or NT5C3B or RBAK or NT5C1B or NT5M or NT5C1B-RDH14 | 7479738
HMR_4182 | cytidine + GTP -> CMP + GDP + H+ | cytosol | 2.7.1.- | FAM20B or FN3KRP or NOL9 or FN3K or FGGY | -
HMR_4580 | cytidine + H2O -> NH3 + uridine | cytosol | 3.5.4.5 | AICDA or CDA or APOBEC4 | 17066440, 17560270, 17640070, 17672864, 18306229
HMR_4676 | cytidine + dUTP -> CMP + dUDP + H+ | cytosol | 2.7.1.48 | UCK1 or UCK2 or UCKL1 | 11306702, 9923963
HMR_4179 | CMP + H2O -> cytidine + Pi | extracellular | 3.1.3.5 | ACP3 or NT5C2 or NT5C1A or NT5C3A or NT5C or NT5E or NT5C3B or RBAK or NT5C1B or NT5M or NT5C1B-RDH14 | 7479738
HMR_4192 | CTP + H2O -> CDP + H+ + Pi | extracellular | 3.6.1.5 | ENTPD1 or ENTPD3 or ENTPD8 | 15652174, 16752921, 17095758
HMR_4183 | CDP + H2O -> CMP + H+ + Pi | extracellular | 3.6.1.5 | ENTPD1 or ENTPD3 or ENTPD8 | 15652174, 16752921, 17095758
HMR_4210 | H+ + PEP + UDP -> pyruvate + UTP | cytosol | 2.7.1.40 | PKM or PKLR | 1009117, 7154942
HMR_6627 | dTDP + H+ + PEP <-> dTTP + pyruvate | cytosol | 2.7.1.40 | PKM or PKLR | 8967971, 10585400
HMR_6614 | dADP + dTTP <-> dATP + dTDP | cytosol | 2.7.4.6 | NME1-NME2 or NME3 or NME4 or NME5 or NME7 or NME6 or NME1 or NME2 | 3026468
HMR_4635 | ADP + dTTP <-> ATP + dTDP | cytosol | 2.7.4.6 | NME1-NME2 or NME3 or NME4 or NME5 or NME7 or NME6 or NME1 or NME2 | 132087
HMR_4006 | ADP + UTP <-> ATP + UDP | cytosol | 2.7.4.6 | NME1-NME2 or NME3 or NME4 or NME5 or NME7 or NME6 or NME1 or NME2 | 132087
HMR_4032 | ATP + NH3 + UTP -> ADP + CTP + H+ + Pi | cytosol | 6.3.4.2 | CTPS2 or CTPS1 | 10064135, 7695960, 8365402, 932036
HMR_4028 | ADP + CTP <-> ATP + CDP | cytosol | 2.7.4.6 | NME1-NME2 or NME3 or NME4 or NME5 or NME7 or NME6 or NME1 or NME2 | 132087
HMR_4194 | ATP + glutamine + H2O + UTP -> ADP + CTP + glutamate + 2 H+ + Pi | cytosol | 6.3.4.2 | CTPS2 or CTPS1 | 16820675, 932036
HMR_4211 | H2O + UTP -> H+ + PPi + UMP | extracellular | 3.6.1.19 | ITPA | 15652174, 16752921, 17095758
HMR_4346 | 5,6-Dihydrouracil + H2O -> 3-ureidopropionate + H+ | cytosol | 3.5.2.2 | DPYSL2 or DPYSL3 or DPYS | 2827580
HMR_4470 | H+ + NADH + thymine -> dihydrothymine + NAD+ | cytosol | 1.3.1.2 | DPYD | 1260500, 8615641
HMR_4736 | dihydrothymine + H2O -> 3-ureidoisobutyrate + H+ | cytosol | 3.5.2.2 | DPYS | 17065093
HMR_4819 | 3-ureidoisobutyrate + H+ + H2O -> CO2 + D-3-amino-isobutanoate + NH3 | cytosol | 3.5.1.6 | UPB1 | 10542323, 3678231
Beta-Ureidopropionase (D-3-Amino-Isobutanoate Forming) | 3-ureidoisobutyrate + 2 H+ + H2O -> CO2 + D-3-amino-isobutanoate + NH4+ | cytosol | 3.5.1.6 | UPB1 | 11508704, 5773299
HMR_4471 | H+ + NADH + thymine -> dihydrothymine + NAD+ | mitochondria | 1.3.1.2 | DPYD | 1260500, 8615641
HMR_4472 | H+ + NADPH + thymine -> dihydrothymine + NADP+ | cytosol | 1.3.1.2 | DPYD | 15450176
HMR_4577 | orotidine-5-phosphate + PPi <-> orotate + PRPP | cytosol | 2.4.2.10 | UMPS | 6338005
HMR_4575 | (S)-dihydroorotate [cytosol] + ubiquinone [mitochondria] <-> orotate [cytosol] + ubiquinol [mitochondria] | several | 1.3.5.2, 1.3.1.14 | DHODH | 184741, 199900, 216313, 2540819, 3733756, 6186531, 7196415, 8925840, 9179295
HMR_4608 | (S)-dihydroorotate + H2O <-> H+ + N-carbamoyl-L-aspartate | cytosol | 3.5.2.3 | CAD | 2903106, 4831620
HMR_4672 | dCTP + H2O -> dUTP + NH3 | cytosol | 3.5.4.13 | - | -
DUTP Diphosphatase | dUTP + H2O -> dUMP + H+ + PPi | cytosol | 3.6.1.-, 3.6.1.23, 3.6.1.9 | - | -
HMR_5415 | dADP + H2O + mitooxidized thioredoxin -> ADP + mitothioredoxin | mitochondria | 1.17.4.1 | (RRM2B and TXN2 and RRM1 and RRM2) or (RRM2B and TXN and RRM1 and RRM2) | 5553404, 5671058
HMR_5417 | H+ + mitooxidized thioredoxin + NADPH -> mitothioredoxin + NADP+ | mitochondria | 1.8.1.9 | TXNRD2 or TXNRD3 or TXNRD1 | 5553404, 5671058
HMR_6622 | thioredoxin + UTP -> dUTP + H2O + oxidized thioredoxin | nucleus | 1.17.4.1 | (RRM2B and TXN2 and RRM1 and RRM2) or (RRM2B and TXN and RRM1 and RRM2) | 6997299, 8483833
HMR_6624 | deoxyuridine + dGTP -> dGDP + dUMP + H+ | mitochondria | 2.7.1.21 | TK2 | 11812127
HMR_5416 | dGDP + H2O + mitooxidized thioredoxin -> GDP + mitothioredoxin | mitochondria | 1.17.4.1 | (RRM2B and TXN2 and RRM1 and RRM2) or (RRM2B and TXN and RRM1 and RRM2) | 5553404, 5671058
HMR_8072 | 2-deoxy-D-ribose-1-phosphate + H2O -> deoxyribose + Pi | cytosol | - | - | -
HMR_8637 | cytosine + H2O -> NH3 + uracil | cytosol | - | - | -
2-Deoxyguanosine 5-Triphosphate Pyrophosphohydrolase | H2O + dGTP <-> H+ + PPi + dGMP | extracellular | 3.6.1.19 | ITPA | 15652174, 16752921, 17095758
DTTP Nucleotidohydrolase | H2O + dTTP <-> H+ + Pi + dTDP | extracellular | 3.6.1.39 | ENTPD1 or ENTPD3 or ENTPD8 | 1320895, 6097526, 6297538
DTDP Diphosphohydrolase | H2O + dTDP <-> H+ + Pi + dTMP | extracellular | 3.6.1.5 | ENTPD1 or ENTPD3 or ENTPD8 | 15652174, 16752921, 17095758

Genes: NME1-NME2, NME3, NME4, NME5, NME7, NME6, NME1, NME2, AGXT2, TXNRD2, TXNRD3, TXNRD1, UCK1, UCK2, NT5C2, NT5C1A, NT5C3A, NT5C, NT5E, NT5C3B, NT5C1B, NT5M, NT5C1B-RDH14, CMPK1, CTPS2, CTPS1, CAD, UMPS, ACP3, RBAK, ENTPD2, ENTPD1, ENTPD3, CANT1, ENTPD5, ENTPD8, ENTPD4, ENTPD6, ENPP3, NUDT14, ENPP1, FAM20B, FN3KRP, NOL9, FN3K, FGGY, PKM, PKLR, ITPA, UPRT, DPYD, DPYSL2, DPYSL3, DPYS, TYMP, PNP, DCK, AICDA, CDA, UPP2, UPP1, APOBEC4, DHODH, DTYMK, DUT, TYMS, UCKL1, UPB1, RRM2B, TXN2, RRM1, RRM2, TXN, TK1, TK2, RPUSD4

Subsystem: Pyrimidine metabolism